A KEGG organism pathway
Organism: Salmonella enterica subsp. enterica serovar Enteritidis EC20090135 (Prokaryotes > Bacteria > Enterobacteria > Salmonella)
Derived from the reference map by orthology, which does not show that the pathway is active here.

[Reaction sequence 1]
1. Acetyl-[acyl-carrier protein] + Malonyl-[acyl-carrier protein] => Acetoacetyl-[acp]. Acetyl-[acyl-carrier protein] + Malonyl-[acyl-carrier protein] <=> Acetoacetyl-[acp] + CO2 + Acyl-carrier protein (R04355, EC 2.3.1.179, 2.3.1.41). Catalysed by 3-oxoacyl-[acyl-carrier-protein] synthase I: AU38_11940; 3-oxoacyl-[acyl-carrier-protein] synthase II: AU38_09585.
2. Acetoacetyl-[acp] <=> (3R)-3-Hydroxybutanoyl-[acyl-carrier protein]. (3R)-3-Hydroxybutanoyl-[acyl-carrier protein] + NADP+ <=> Acetoacetyl-[acp] + NADPH + H+ (R04533, EC 1.1.1.100). Catalysed by 3-oxoacyl-[acyl-carrier protein] reductase: fabG (AU38_09595).
3. (3R)-3-Hydroxybutanoyl-[acyl-carrier protein] <=> But-2-enoyl-[acyl-carrier protein]. (3R)-3-Hydroxybutanoyl-[acyl-carrier protein] <=> But-2-enoyl-[acyl-carrier protein] + H2O (R04428, EC 4.2.1.59). Catalysed by 3-hydroxyacyl-[acyl-carrier protein] dehydratase / trans-2-decenoyl-[acyl-carrier protein] isomerase: AU38_04815; 3-hydroxyacyl-[acyl-carrier-protein] dehydratase: AU38_01160.
4. But-2-enoyl-[acyl-carrier protein] <=> Butyryl-[acp]. Butyryl-[acp] + NAD+ <=> But-2-enoyl-[acyl-carrier protein] + NADH + H+ (R04429, EC 1.3.1.9). Catalysed by enoyl-[acyl-carrier protein] reductase I: AU38_06870. Alternatively: Butyryl-[acp] + NADP+ <=> But-2-enoyl-[acyl-carrier protein] + NADPH + H+ (R04430, EC 1.3.1.10). Catalysed by enoyl-[acyl-carrier protein] reductase I: AU38_06870.
5. Butyryl-[acp] + Malonyl-[acyl-carrier protein] => 3-Oxohexanoyl-[acp]. Butyryl-[acp] + Malonyl-[acyl-carrier protein] <=> 3-Oxohexanoyl-[acp] + CO2 + Acyl-carrier protein (R04952, EC 2.3.1.179, 2.3.1.41). Catalysed by 3-oxoacyl-[acyl-carrier-protein] synthase I: AU38_11940; 3-oxoacyl-[acyl-carrier-protein] synthase II: AU38_09585.
6. 3-Oxohexanoyl-[acp] <=> (3R)-3-Hydroxyhexanoyl-[acyl-carrier protein]. (3R)-3-Hydroxyhexanoyl-[acyl-carrier protein] + NADP+ <=> 3-Oxohexanoyl-[acp] + NADPH + H+ (R04953, EC 1.1.1.100). Catalysed by 3-oxoacyl-[acyl-carrier protein] reductase: fabG.
7. (3R)-3-Hydroxyhexanoyl-[acyl-carrier protein] <=> trans-Hex-2-enoyl-[acp]. (3R)-3-Hydroxyhexanoyl-[acyl-carrier protein] <=> trans-Hex-2-enoyl-[acp] + H2O (R04954, EC 4.2.1.59). Catalysed by 3-hydroxyacyl-[acyl-carrier protein] dehydratase / trans-2-decenoyl-[acyl-carrier protein] isomerase: AU38_04815; 3-hydroxyacyl-[acyl-carrier-protein] dehydratase: AU38_01160.
8. trans-Hex-2-enoyl-[acp] <=> Hexanoyl-[acp]. Hexanoyl-[acp] + NAD+ <=> trans-Hex-2-enoyl-[acp] + NADH + H+ (R04955, EC 1.3.1.9). Catalysed by enoyl-[acyl-carrier protein] reductase I: AU38_06870. Alternatively: Hexanoyl-[acp] + NADP+ <=> trans-Hex-2-enoyl-[acp] + NADPH + H+ (R04956, EC 1.3.1.10). Catalysed by enoyl-[acyl-carrier protein] reductase I: AU38_06870.
9. Hexanoyl-[acp] + Malonyl-[acyl-carrier protein] => 3-Oxooctanoyl-[acp]. Hexanoyl-[acp] + Malonyl-[acyl-carrier protein] <=> 3-Oxooctanoyl-[acp] + CO2 + Acyl-carrier protein (R04957, EC 2.3.1.179, 2.3.1.41). Catalysed by 3-oxoacyl-[acyl-carrier-protein] synthase I: AU38_11940; 3-oxoacyl-[acyl-carrier-protein] synthase II: AU38_09585.
10. 3-Oxooctanoyl-[acp] <=> (3R)-3-Hydroxyoctanoyl-[acyl-carrier protein]. (3R)-3-Hydroxyoctanoyl-[acyl-carrier protein] + NADP+ <=> 3-Oxooctanoyl-[acp] + NADPH + H+ (R04536, EC 1.1.1.100). Catalysed by 3-oxoacyl-[acyl-carrier protein] reductase: fabG.
11. (3R)-3-Hydroxyoctanoyl-[acyl-carrier protein] <=> trans-Oct-2-enoyl-[acp]. (3R)-3-Hydroxyoctanoyl-[acyl-carrier protein] <=> trans-Oct-2-enoyl-[acp] + H2O (R04537, EC 4.2.1.59). Catalysed by 3-hydroxyacyl-[acyl-carrier protein] dehydratase / trans-2-decenoyl-[acyl-carrier protein] isomerase: AU38_04815; 3-hydroxyacyl-[acyl-carrier-protein] dehydratase: AU38_01160.
12. trans-Oct-2-enoyl-[acp] <=> Octanoyl-[acp]. Octanoyl-[acp] + NAD+ <=> trans-Oct-2-enoyl-[acp] + NADH + H+ (R04958, EC 1.3.1.9). Catalysed by enoyl-[acyl-carrier protein] reductase I: AU38_06870. Alternatively: Octanoyl-[acp] + NADP+ <=> trans-Oct-2-enoyl-[acp] + NADPH + H+ (R04959, EC 1.3.1.10). Catalysed by enoyl-[acyl-carrier protein] reductase I: AU38_06870.
13. Octanoyl-[acp] + Malonyl-[acyl-carrier protein] => 3-Oxodecanoyl-[acp]. Octanoyl-[acp] + Malonyl-[acyl-carrier protein] <=> 3-Oxodecanoyl-[acp] + CO2 + Acyl-carrier protein (R04960, EC 2.3.1.179, 2.3.1.41). Catalysed by 3-oxoacyl-[acyl-carrier-protein] synthase I: AU38_11940; 3-oxoacyl-[acyl-carrier-protein] synthase II: AU38_09585.
14. 3-Oxodecanoyl-[acp] <=> (3R)-3-Hydroxydecanoyl-[acyl-carrier protein]. (3R)-3-Hydroxydecanoyl-[acyl-carrier protein] + NADP+ <=> 3-Oxodecanoyl-[acp] + NADPH (R04534, EC 1.1.1.100). Catalysed by 3-oxoacyl-[acyl-carrier protein] reductase: fabG.
15. (3R)-3-Hydroxydecanoyl-[acyl-carrier protein] <=> trans-Dec-2-enoyl-[acp]. (3R)-3-Hydroxydecanoyl-[acyl-carrier protein] <=> trans-Dec-2-enoyl-[acp] + H2O (R04535, EC 4.2.1.59). Catalysed by 3-hydroxyacyl-[acyl-carrier protein] dehydratase / trans-2-decenoyl-[acyl-carrier protein] isomerase: AU38_04815; 3-hydroxyacyl-[acyl-carrier-protein] dehydratase: AU38_01160.
16. trans-Dec-2-enoyl-[acp] <=> Decanoyl-[acp]. Decanoyl-[acp] + NAD+ <=> trans-Dec-2-enoyl-[acp] + NADH + H+ (R04961, EC 1.3.1.9). Catalysed by enoyl-[acyl-carrier protein] reductase I: AU38_06870. Alternatively: Decanoyl-[acp] + NADP+ <=> trans-Dec-2-enoyl-[acp] + NADPH + H+ (R04962, EC 1.3.1.10). Catalysed by enoyl-[acyl-carrier protein] reductase I: AU38_06870.
17. Decanoyl-[acp] + Malonyl-[acyl-carrier protein] => 3-Oxododecanoyl-[acp]. Decanoyl-[acp] + Malonyl-[acyl-carrier protein] <=> 3-Oxododecanoyl-[acp] + CO2 + Acyl-carrier protein (R04963, EC 2.3.1.179, 2.3.1.41). Catalysed by 3-oxoacyl-[acyl-carrier-protein] synthase I: AU38_11940; 3-oxoacyl-[acyl-carrier-protein] synthase II: AU38_09585.
18. 3-Oxododecanoyl-[acp] <=> (3R)-3-Hydroxydodecanoyl-[acyl-carrier protein]. (3R)-3-Hydroxydodecanoyl-[acyl-carrier protein] + NADP+ <=> 3-Oxododecanoyl-[acp] + NADPH + H+ (R04964, EC 1.1.1.100). Catalysed by 3-oxoacyl-[acyl-carrier protein] reductase: fabG.
19. (3R)-3-Hydroxydodecanoyl-[acyl-carrier protein] <=> trans-Dodec-2-enoyl-[acp]. (3R)-3-Hydroxydodecanoyl-[acyl-carrier protein] <=> trans-Dodec-2-enoyl-[acp] + H2O (R04965, EC 4.2.1.59). Catalysed by 3-hydroxyacyl-[acyl-carrier protein] dehydratase / trans-2-decenoyl-[acyl-carrier protein] isomerase: AU38_04815; 3-hydroxyacyl-[acyl-carrier-protein] dehydratase: AU38_01160.
20. trans-Dodec-2-enoyl-[acp] <=> Dodecanoyl-[acyl-carrier protein]. Dodecanoyl-[acyl-carrier protein] + NAD+ <=> trans-Dodec-2-enoyl-[acp] + NADH + H+ (R04724, EC 1.3.1.9). Catalysed by enoyl-[acyl-carrier protein] reductase I: AU38_06870. Alternatively: Dodecanoyl-[acyl-carrier protein] + NADP+ <=> trans-Dodec-2-enoyl-[acp] + NADPH + H+ (R04725, EC 1.3.1.10). Catalysed by enoyl-[acyl-carrier protein] reductase I: AU38_06870.
21. Dodecanoyl-[acyl-carrier protein] + Malonyl-[acyl-carrier protein] => 3-Oxotetradecanoyl-[acp]. Dodecanoyl-[acyl-carrier protein] + Malonyl-[acyl-carrier protein] <=> 3-Oxotetradecanoyl-[acp] + CO2 + Acyl-carrier protein (R04726, EC 2.3.1.179, 2.3.1.41). Catalysed by 3-oxoacyl-[acyl-carrier-protein] synthase I: AU38_11940; 3-oxoacyl-[acyl-carrier-protein] synthase II: AU38_09585.
22. 3-Oxotetradecanoyl-[acp] <=> (3R)-3-Hydroxytetradecanoyl-[acyl-carrier protein]. (3R)-3-Hydroxytetradecanoyl-[acyl-carrier protein] + NADP+ <=> 3-Oxotetradecanoyl-[acp] + NADPH + H+ (R04566, EC 1.1.1.100). Catalysed by 3-oxoacyl-[acyl-carrier protein] reductase: fabG.
23. (3R)-3-Hydroxytetradecanoyl-[acyl-carrier protein] <=> trans-Tetradec-2-enoyl-[acp]. (3R)-3-Hydroxytetradecanoyl-[acyl-carrier protein] <=> trans-Tetradec-2-enoyl-[acp] + H2O (R04568, EC 4.2.1.59). Catalysed by 3-hydroxyacyl-[acyl-carrier protein] dehydratase / trans-2-decenoyl-[acyl-carrier protein] isomerase: AU38_04815; 3-hydroxyacyl-[acyl-carrier-protein] dehydratase: AU38_01160.
24. trans-Tetradec-2-enoyl-[acp] <=> Tetradecanoyl-[acp]. Tetradecanoyl-[acp] + NAD+ <=> trans-Tetradec-2-enoyl-[acp] + NADH + H+ (R04966, EC 1.3.1.9). Catalysed by enoyl-[acyl-carrier protein] reductase I: AU38_06870. Alternatively: Tetradecanoyl-[acp] + NADP+ <=> trans-Tetradec-2-enoyl-[acp] + NADPH + H+ (R04967, EC 1.3.1.10). Catalysed by enoyl-[acyl-carrier protein] reductase I: AU38_06870.
25. Tetradecanoyl-[acp] + Malonyl-[acyl-carrier protein] => 3-Oxohexadecanoyl-[acp]. Tetradecanoyl-[acp] + Malonyl-[acyl-carrier protein] <=> 3-Oxohexadecanoyl-[acp] + CO2 + Acyl-carrier protein (R04968, EC 2.3.1.179, 2.3.1.41). Catalysed by 3-oxoacyl-[acyl-carrier-protein] synthase I: AU38_11940; 3-oxoacyl-[acyl-carrier-protein] synthase II: AU38_09585.
26. 3-Oxohexadecanoyl-[acp] <=> (3R)-3-Hydroxypalmitoyl-[acyl-carrier protein]. (3R)-3-Hydroxypalmitoyl-[acyl-carrier protein] + NADP+ <=> 3-Oxohexadecanoyl-[acp] + NADPH + H+ (R04543, EC 1.1.1.100). Catalysed by 3-oxoacyl-[acyl-carrier protein] reductase: fabG.
27. (3R)-3-Hydroxypalmitoyl-[acyl-carrier protein] <=> trans-Hexadec-2-enoyl-[acp]. (3R)-3-Hydroxypalmitoyl-[acyl-carrier protein] <=> trans-Hexadec-2-enoyl-[acp] + H2O (R04544, EC 4.2.1.59). Catalysed by 3-hydroxyacyl-[acyl-carrier protein] dehydratase / trans-2-decenoyl-[acyl-carrier protein] isomerase: AU38_04815; 3-hydroxyacyl-[acyl-carrier-protein] dehydratase: AU38_01160.
28. trans-Hexadec-2-enoyl-[acp] <=> Hexadecanoyl-[acp]. Hexadecanoyl-[acp] + NAD+ <=> trans-Hexadec-2-enoyl-[acp] + NADH + H+ (R04969, EC 1.3.1.9). Catalysed by enoyl-[acyl-carrier protein] reductase I: AU38_06870. Alternatively: Hexadecanoyl-[acp] + NADP+ <=> trans-Hexadec-2-enoyl-[acp] + NADPH + H+ (R04970, EC 1.3.1.10). Catalysed by enoyl-[acyl-carrier protein] reductase I: AU38_06870.

[Reaction sequence 2 (genes listed for only part of it)]
1. Acetyl-CoA <=> Malonyl-CoA. ATP + Acetyl-CoA + HCO3- <=> ADP + Orthophosphate + Malonyl-CoA (R00742, EC 6.4.1.2). Catalysed by acetyl-CoA carboxylase, biotin carboxylase subunit: AU38_16375; acetyl-CoA carboxylase carboxyl transferase subunit alpha: AU38_01185; acetyl-CoA carboxylase carboxyl transferase subunit beta: AU38_11880; acetyl-CoA carboxylase biotin carboxyl carrier protein: AU38_16370.
2. Malonyl-CoA => Malonyl-[acyl-carrier protein]. Malonyl-CoA + Acyl-carrier protein <=> CoA + Malonyl-[acyl-carrier protein] (R01626, EC 2.3.1.39). Catalysed by [acyl-carrier-protein] S-malonyltransferase: AU38_09600.
3. From the substrate of step 1: Acetyl-CoA => Acetyl-[acyl-carrier protein]. Reaction R01624. No gene is listed for this step.
4. Acetyl-[acyl-carrier protein] + Malonyl-[acyl-carrier protein] => Acetoacetyl-[acp]. Reaction R04355 (AU38_11940, AU38_09585), as in step 1 of reaction sequence 1.
  Alternative to steps 3-4: Acetyl-CoA + Malonyl-[acyl-carrier protein] => Acetoacetyl-[acp]. Acetyl-CoA + Malonyl-[acyl-carrier protein] <=> Acetoacetyl-[acp] + CoA + CO2 (R10707, EC 2.3.1.180). Catalysed by 3-oxoacyl-[acyl-carrier-protein] synthase III: AU38_09605.

[Further reactions]
  Hexadecanoic acid => Palmitoyl-CoA. ATP + Hexadecanoic acid + CoA <=> AMP + Palmitoyl-CoA + Diphosphate (R01280, EC 6.2.1.3). Catalysed by long-chain-fatty-acid---CoA ligase: AU38_06265.
  Acyl-[acyl-carrier protein] + Malonyl-[acyl-carrier protein] => 3-Oxoacyl-[acyl-carrier protein]. Acyl-[acyl-carrier protein] + Malonyl-[acyl-carrier protein] <=> 3-Oxoacyl-[acyl-carrier protein] + CO2 + Acyl-carrier protein (R02768, EC 2.3.1.179, 2.3.1.41). Catalysed by 3-oxoacyl-[acyl-carrier-protein] synthase I: AU38_11940; 3-oxoacyl-[acyl-carrier-protein] synthase II: AU38_09585.
  3-Oxoacyl-[acyl-carrier protein] <=> (3R)-3-Hydroxyacyl-[acyl-carrier protein]. (3R)-3-Hydroxyacyl-[acyl-carrier protein] + NADP+ <=> 3-Oxoacyl-[acyl-carrier protein] + NADPH + H+ (R02767, EC 1.1.1.100). Catalysed by 3-oxoacyl-[acyl-carrier protein] reductase: fabG.
  (3R)-3-Hydroxyacyl-[acyl-carrier protein] <=> trans-2,3-Dehydroacyl-[acyl-carrier protein]. (3R)-3-Hydroxyacyl-[acyl-carrier protein] <=> trans-2,3-Dehydroacyl-[acyl-carrier protein] + H2O (R10208, EC 4.2.1.59). Catalysed by 3-hydroxyacyl-[acyl-carrier protein] dehydratase / trans-2-decenoyl-[acyl-carrier protein] isomerase: AU38_04815; 3-hydroxyacyl-[acyl-carrier-protein] dehydratase: AU38_01160.
  trans-2,3-Dehydroacyl-[acyl-carrier protein] <=> Acyl-[acyl-carrier protein]. Acyl-[acyl-carrier protein] + NAD+ <=> trans-2,3-Dehydroacyl-[acyl-carrier protein] + NADH + H+ (R01403, EC 1.3.1.9). Catalysed by enoyl-[acyl-carrier protein] reductase I: AU38_06870.
  trans-2,3-Dehydroacyl-[acyl-carrier protein] <=> Acyl-[acyl-carrier protein]. Acyl-[acyl-carrier protein] + NADP+ <=> trans-2,3-Dehydroacyl-[acyl-carrier protein] + NADPH + H+ (R01404, EC 1.3.1.10). Catalysed by enoyl-[acyl-carrier protein] reductase I: AU38_06870.
  Hexadecanoyl-[acp] + Malonyl-[acyl-carrier protein] => 3-Oxostearoyl-[acp]. Hexadecanoyl-[acp] + Malonyl-[acyl-carrier protein] <=> 3-Oxostearoyl-[acp] + Acyl-carrier protein + CO2 (R07762, EC 2.3.1.179, 2.3.1.41). Catalysed by 3-oxoacyl-[acyl-carrier-protein] synthase I: AU38_11940; 3-oxoacyl-[acyl-carrier-protein] synthase II: AU38_09585.
  3-Oxostearoyl-[acp] <=> (3R)-3-Hydroxyoctadecanoyl-[acyl-carrier protein]. 3-Oxostearoyl-[acp] + NADPH + H+ <=> (3R)-3-Hydroxyoctadecanoyl-[acyl-carrier protein] + NADP+ (R07763, EC 1.1.1.100). Catalysed by 3-oxoacyl-[acyl-carrier protein] reductase: fabG.
  (3R)-3-Hydroxyoctadecanoyl-[acyl-carrier protein] <=> (2E)-Octadecenoyl-[acp]. (3R)-3-Hydroxyoctadecanoyl-[acyl-carrier protein] <=> (2E)-Octadecenoyl-[acp] + H2O (R07764, EC 2.3.1.-, 4.2.1.-). Catalysed by 3-hydroxyacyl-[acyl-carrier-protein] dehydratase: AU38_01160.
  (2E)-Octadecenoyl-[acp] <=> Octadecanoyl-[acyl-carrier protein]. (2E)-Octadecenoyl-[acp] + NADH + H+ <=> Octadecanoyl-[acyl-carrier protein] + NAD+ (R07765, EC 1.3.1.9). Catalysed by enoyl-[acyl-carrier protein] reductase I: AU38_06870.
  trans-Dec-2-enoyl-[acp] <=> cis-Dec-3-enoyl-[acp] (R07639, EC 5.3.3.14). Catalysed by 3-hydroxyacyl-[acyl-carrier protein] dehydratase / trans-2-decenoyl-[acyl-carrier protein] isomerase: AU38_04815.
  Long-chain fatty acid => Long-chain acyl-CoA. ATP + Long-chain fatty acid + CoA <=> AMP + Diphosphate + Long-chain acyl-CoA (R00390, EC 6.2.1.3). Catalysed by long-chain-fatty-acid---CoA ligase: AU38_06265.

[Other genes on the map]
  AU38_09590: acyl carrier protein [K02078]
  iacP (AU38_13825): acyl carrier protein [K02078]

This pathway is Fatty acid biosynthesis - Salmonella enterica subsp. enterica serovar Enteritidis EC20090135.
KEGG pathway sena00061
Class: Metabolism > Lipid metabolism

[Modules complete in this genome]
  beta-Oxidation, acyl-CoA synthesis (M00086)
  Fatty acid biosynthesis, initiation (M00082)
  Fatty acid biosynthesis, elongation (M00083)
